One subsystem of AGORA2 Escherichia coli KTE97, a genome-scale metabolic model of Escherichia coli KTE97, version 2.01: 31 reactions and 33 genes.

1. Glucosyltransferase IV, reversible, EC 2.4.1.-
   hydrogenphosphate + Sucrose <-> D-Fructose + D-Glucose 1-phosphate  (cytosol)
   Genes: WP_001441953.1

2. 3-deoxy-D-manno-octulosonic-acid 8-phosphate synthease, reversible, EC 2.5.1.55
   D-Arabinose 5-phosphate + Water + Phosphoenolpyruvate <-> 3-Deoxy-D-manno-octulosonate 8-phosphate + hydrogenphosphate  (cytosol)
   Genes: WI1_RS16965

3. 3-deoxy-manno-octulosonate-8-phosphatase, EC 3.1.3.45
   Water + 3-Deoxy-D-manno-octulosonate 8-phosphate -> 3-Deoxy-D-manno-2-octulosonate + hydrogenphosphate  (cytosol)
   Genes: WI1_RS07215

4. 3-deoxy-manno-octulosonate cytidylyltransferase, EC 2.7.7.38
   CTP + 3-Deoxy-D-manno-2-octulosonate -> CMP-3-deoxy-D-manno-octulosonate + Diphosphate  (cytosol)
   Genes: (WP_000030760.1 or WP_000011621.1 or WI1_RS08575 or WI1_RS18455) or (WP_000922441.1 or WI1_RS21755)

5. 3-deoxy-D-manno-octulosonic acid transferase, EC 2.4.99.13
   CMP-3-deoxy-D-manno-octulosonate + KDO-lipid IV(A) <-> CMP + proton + KDO(2)-lipid IV(A)  (cytosol)

6. Endotoxin Synthesis (lauroyl transferase), EC 2.3.1.-
   Dodecanoyl-ACP (n-C12:0ACP) + KDO(2)-lipid IV(A) -> acyl carrier protein + KDO(2)-lipid IV(A) with laurate  (cytosol)
   Genes: WI1_RS17875 or WP_001313735.1 or WI1_RS11205 or WI1_RS13775

7. Endotoxin Synthesis (myristoyl transferase), EC 2.3.1.-
   KDO(2)-lipid IV(A) with laurate + Myristoyl-ACP (n-C14:0ACP) -> acyl carrier protein + KDO(2)-lipid (A)  (cytosol)
   Genes: WP_001304294.1

8. heptosyltransferase I (LPS core synthesis), EC 2.4.1.-
   ADP-L-glycero-D-manno-heptose + KDO(2)-lipid (A) -> ADP + proton + heptosyl-kdo2-lipidA  (cytosol)
   Genes: WI1_RS05050

9. heptosyltransferase II (LPS core synthesis), EC 2.4.1.-
   ADP-L-glycero-D-manno-heptose + heptosyl-kdo2-lipidA -> ADP + proton + heptosyl-heptosyl-kdo2-lipidA  (cytosol)
   Genes: WI1_RS05055

10. LPS heptose kinase I (LPS core synthesis), EC 2.7.1.166
   ATP + heptosyl-heptosyl-kdo2-lipidA -> ADP + proton + phospho-heptosyl-heptosyl-kdo2-lipidA  (cytosol)
   Genes: WI1_RS05015

11. heptosyltransferase III (LPS core synthesis), EC 2.4.1.-
   ADP-L-glycero-D-manno-heptose + phospho-heptosyl-heptosyl-kdo2-lipidA -> ADP + proton + heptosyl-phospho-heptosyl-heptosyl-kdo2-lipidA  (cytosol)
   Genes: WI1_RS05005

12. LPS heptose kinase II (LPS core synthesis), EC 2.7.1.167
   ATP + heptosyl-phospho-heptosyl-heptosyl-kdo2-lipidA -> ADP + proton + phospho-heptosyl-phospho-heptosyl-heptosyl-kdo2-lipidA  (cytosol)
   Genes: WI1_RS05030

13. 3-deoxy-D-manno-octulosonic acid transferase III (LPS core biosynthesis), EC 2.4.99.12
   CMP-3-deoxy-D-manno-octulosonate + phospho-heptosyl-phospho-heptosyl-heptosyl-kdo2-lipidA -> CMP + proton + kdo-phospho-heptosyl-phospho-heptosyl-heptosyl-kdo2-lipidA  (cytosol)

14. rhamnosyltransferase I (LPS core biosynthesis), EC 2.4.1.-
   dTDP-L-rhamnose + kdo-phospho-heptosyl-phospho-heptosyl-heptosyl-kdo2-lipidA -> dTDP + proton + inner core oligosaccharide lipid A (E coli)  (cytosol)

15. glucosyltransferase I (LPS core synthesis), EC 2.4.1.-
   inner core oligosaccharide lipid A (E coli) + UDPglucose -> glucosyl-inner core oligosaccharide lipid A + proton + UDP  (cytosol)
   Genes: WI1_RS05010

16. galactosyltransferase I (LPS core synthesis), EC 2.4.1.-
   glucosyl-inner core oligosaccharide lipid A + UDPglucose -> galactosyl-glucosyl-inner core oligosaccharide lipid A + proton + UDP  (cytosol)

17. glucosyltransferase II (LPS core synthesis), EC 2.4.1.-
   galactosyl-glucosyl-inner core oligosaccharide lipid A + UDPglucose -> glucosyl-galactosyl-glucosyl-inner core oligosaccharide lipid A + proton + UDP  (cytosol)

18. glucosyltransferase III (LPS core synthesis), EC 2.4.1.-
   glucosyl-galactosyl-glucosyl-inner core oligosaccharide lipid A + UDPglucose -> glucosyl-glucosyl-galactosyl-glucosyl-inner core oligosaccharide lipid A + proton + UDP  (cytosol)
   Genes: WI1_RS05035

19. heptosyltransferase IV (LPS core synthesis), EC 2.4.1.56
   ADP-L-glycero-D-manno-heptose + glucosyl-glucosyl-galactosyl-glucosyl-inner core oligosaccharide lipid A -> ADP + core oligosaccharide lipid A + proton  (cytosol)

20. 3-deoxy-D-manno-octulosonic acid transferase, EC 2.4.99.12
   CMP-3-deoxy-D-manno-octulosonate + 2,3,23-Tetrakis(beta-hydroxymyristoyl)-D-glucosaminyl-1,6-beta-D-glucosamine 1,4-bisphosphate -> CMP + proton + KDO-lipid IV(A)  (cytosol)

21. sedoheptulose 7-phosphate isomerase (reversible), EC 5.3.1.-
   Sedoheptulose 7-phosphate <-> D-Glycero-D-manno-heptose 7-phosphate  (cytosol)

22. D-glycero-D-manno-heptose 7-phosphate kinase, EC 2.7.1.167, 2.7.7.70
   ATP + D-Glycero-D-manno-heptose 7-phosphate -> ADP + D-Glycero-D-manno-heptose 1,7-bisphosphate + proton  (cytosol)

23. D-glycero-D-manno-heptose 1,7-bisphosphate phosphatase, EC 3.1.3.82, 3.1.3.83
   D-Glycero-D-manno-heptose 1,7-bisphosphate + Water -> D-Glycero-D-manno-heptose 1-phosphate + hydrogenphosphate  (cytosol)
   Genes: WI1_RS21625 or WP_001298457.1

24. D-glycero-D-manno-hepose 1-phosphate adenyltransferase, EC 2.7.1.167, 2.7.7.70
   ATP + D-Glycero-D-manno-heptose 1-phosphate + proton -> ADP-D-glycero-D-manno-heptose + Diphosphate  (cytosol)

25. ADP-D-glycero-D-manno-heptose epimerase, EC 5.1.3.20
   ADP-D-glycero-D-manno-heptose -> ADP-L-glycero-D-manno-heptose  (cytosol)
   Genes: WI1_RS05060 or WP_001532880.1

26. dTDP-4-dehydrorhamnose reductase, reversible, EC 1.1.1.133
   dTDP-4-dehydro-6-deoxy-L-mannose(2-) + proton + Nicotinamide adenine dinucleotide phosphate - reduced <-> dTDP-L-rhamnose + Nicotinamide adenine dinucleotide phosphate  (cytosol)

27. UDP-3-O-acetylglucosamine deacetylase, EC 3.5.1.108
   Water + UDP-3-O-(3-hydroxytetradecanoyl)-N-acetylglucosamine -> Acetate + UDP-3-O-(3-hydroxytetradecanoyl)-D-glucosamine  (cytosol)
   Genes: WI1_RS22160 or WP_000595482.1

28. UDP-3-O-(3-hydroxymyristoyl)glucosamine acyltransferase, EC 2.3.1.191
   (R)-3-Hydroxytetradecanoyl-[acyl-carrier protein] + UDP-3-O-(3-hydroxytetradecanoyl)-D-glucosamine -> acyl carrier protein + proton + UDP-2,3-bis(3-hydroxytetradecanoyl)glucosamine  (cytosol)
   Genes: WI1_RS21735

29. Lipid A disaccaride synthase, EC 2.4.1.182
   2,3-Bis(3-hydroxytetradecanoyl)-beta-D-glucosaminyl 1-phosphate + UDP-2,3-bis(3-hydroxytetradecanoyl)glucosamine -> proton + Lipid A Disaccharide + UDP  (cytosol)
   Genes: WP_000139678.1 or WI1_RS21720

30. Tetraacyldisaccharide 4kinase, EC 2.7.1.130
   ATP + Lipid A Disaccharide -> ADP + proton + 2,3,23-Tetrakis(beta-hydroxymyristoyl)-D-glucosaminyl-1,6-beta-D-glucosamine 1,4-bisphosphate  (cytosol)
   Genes: WP_000570571.1 or WI1_RS18470

31. UDP-sugar hydrolase, EC 3.6.1.45
   Water + UDP-2,3-bis(3-hydroxytetradecanoyl)glucosamine -> 2 proton + 2,3-Bis(3-hydroxytetradecanoyl)-beta-D-glucosaminyl 1-phosphate + UMP  (cytosol)
   Genes: WI1_RS20250

Subsystem: Lipopolysaccharide biosynthesis